irreversible_cochliobolus_maize_leaf_community (niazchebuet/mazie_CH): Reactions with no subsystem (part 2 of 174)
Organism: an organism or community that the file does not name
3767 reactions and 3447 genes.

230. Phosphatidylethanolamine N-methyltransferase (r814), EC 2.1.1.17
   Phosphatidylethanolamine used for phosphatidylcholine + S-Adenosyl-L-methionine -> Phosphatidyl-N-methylethanolamine + S-Adenosyl-L-homocysteine  (cytosol)

231. Sphingosine hydroxylase/ syringomycin response protein 2 (r832)
   Sphinganine(C18) + NADPH + Oxygen -> Phytosphingosine(C18) + H2O + NADP+  (cytosol)

232. Sphingosine hydroxylase/ syringomycin response protein 2 (r835)
   Sphinganine(C20) + NADPH + Oxygen -> Phytosphingosine(C20) + H2O + NADP+  (cytosol)

233. Artificial reaction (r847)
   0.25 Cerebrin 2 (C18 sphinganine and C18:0 fatty acid) + 0.25 Cerebrin 2 (C18 sphinganine and C18:1 fatty acid) + 0.25 Cerebrin 2 (C20 sphinganine and C18:0 fatty acid) + 0.25 Cerebrin 2 (C20 sphinganine and C18:1 fatty acid) -> Cerebrin 2 (Mixture of C18 and C20 sphingosin)  (cytosol)

234. IPC synthase, mannosyl diphosphorylinositol ceramide synthase (r855), EC 2.-.-.-
   Cerebrin 2 (Mixture of C18 and C20 sphingosin) + 1-Phosphatidyl-D-myo-inositol + Ammonium -> Inositol phosphorylceramide + H2O + Cerebrin 1 (C20 phytosphingosin and C18:1 fatty acid)  (cytosol)

235. Artificial reaction (r842)
   0.25 Cerebrin 1 (C18 phytosphingosin and C18:0 fatty acid) + 0.25 Cerebrin 1 (C18 phytosphingosin and C18:1 fatty acid) + 0.25 Cerebrin 1 (C20 phytosphingosin and C18:0 fatty acid) + 0.25 Cerebrin 1 (C20 phytosphingosin and C18:1 fatty acid) -> Cerebrin 1 (Mixture of C18 and C20 phytosphingosin)  (cytosol)

236. MIPC synthase (r856)
   GDP-mannose + Inositol phosphorylceramide -> Mannose-inositol-P-ceramide + GDP  (cytosol)

237. MIPC synthase (r857)
   GDP-mannose + Mannose-inositol-P-ceramide -> Di-mannosyl-inositol-P-ceramide + GDP  (cytosol)

238. Nitrate reductase (niaD) (r906), EC 1.7.1.3
   Nitrate + NADPH -> Nitrite + H2O + NADP+  (cytosol)
   Genes: 413243

239. acyl-CoA: carboxylate CoA-transferase (r2144)
   Propanoyl-CoA + Acetate (mitochondrial) -> Acetyl coenzyme A + Propanoate (mitochondrial)  (mitochondrion)

240. Dihydrolipoamide S-acetyltransferase and lipoamide dehydrogenase (rev) (r56b_REV)
   Acetyl coenzyme A + Lipoamide (mitochondrial) + NADH (mitochondrial) -> S-Acetyldihydrolipoamide (mitochondrial) + CoA + NAD+ (mitochondrial)  (mitochondrion)

241. Dihydrolipoamide S-acetyltransferase and lipoamide dehydrogenase (fwd) (r56b_FWD)
   S-Acetyldihydrolipoamide (mitochondrial) + CoA + NAD+ (mitochondrial) -> Acetyl coenzyme A + Lipoamide (mitochondrial) + NADH (mitochondrial)  (mitochondrion)

242. Carnitine O-acetyltransferase (fwd) (r1905_FWD)
   Acetyl coenzyme A + Carnitine -> Acetyl-carnitine + CoA  (mitochondrion)

243. Carnitine O-acetyltransferase (rev) (r1905_REV)
   Acetyl-carnitine + CoA -> Acetyl coenzyme A + Carnitine  (mitochondrion)

244. Malate dehydrogenase (rev) (r44_REV)
   NADH (mitochondrial) + Oxaloacetate (mitochondrial) -> (S)-Malate (mitochondrial) + NAD+ (mitochondrial)  (mitochondrion)
   Genes: 232636

245. Fumarate hydratase (rev) (r42_REV)
   (S)-Malate (mitochondrial) -> Fumarate (mitochondrial) + Water (mitochondrial)  (mitochondrion)
   Genes: 360572

246. Succinate dehydrogenase (ubiquinone) (rev) (r39_REV)
   Fumarate (mitochondrial) + Ubiquinol (mitochondrial) -> Ubiquinone (mitochondrial) + Succinate (mitochondrial)  (mitochondrion)
   Genes: 289350 or 293677 or 211261 or 228691

247. Succinate CoA ligase (GDP forming) alpha/beta (rev) (r38a_REV)
   GTP (mitochondrial) + Succinate (mitochondrial) + CoA -> GDP (mitochondrial) + Orthophosphate (mitochondrial) + Succinyl coenzyme A  (mitochondrion)
   Genes: 408946 or 366951 or 391124

248. Succinate CoA ligase (GDP forming) alpha/beta (fwd) (r38a_FWD)
   GDP (mitochondrial) + Orthophosphate (mitochondrial) + Succinyl coenzyme A -> GTP (mitochondrial) + Succinate (mitochondrial) + CoA  (mitochondrion)
   Genes: 408946 or 366951 or 391124

249. Succinate dehydrogenase (ubiquinone) (fwd) (r39_FWD)
   Ubiquinone (mitochondrial) + Succinate (mitochondrial) -> Fumarate (mitochondrial) + Ubiquinol (mitochondrial)  (mitochondrion)
   Genes: 289350 or 293677 or 211261 or 228691

250. Fumarate hydratase (fwd) (r42_FWD)
   Fumarate (mitochondrial) + Water (mitochondrial) -> (S)-Malate (mitochondrial)  (mitochondrion)
   Genes: 360572

251. Malate dehydrogenase (fwd) (r44_FWD)
   (S)-Malate (mitochondrial) + NAD+ (mitochondrial) -> NADH (mitochondrial) + Oxaloacetate (mitochondrial)  (mitochondrion)
   Genes: 232636

252. Alcohol dehydrogenase (rev) (r118a_REV)
   Acetaldehyde (mitochondrial) + NADH (mitochondrial) -> Ethanol (mitochondrial) + NAD+ (mitochondrial)  (mitochondrion)
   Genes: 398908

253. Alcohol dehydrogenase (fwd) (r118a_FWD)
   Ethanol (mitochondrial) + NAD+ (mitochondrial) -> Acetaldehyde (mitochondrial) + NADH (mitochondrial)  (mitochondrion)
   Genes: 398908

254. Delta-1-pyrroline-5-carboxylate dehydrogenase (rev) (r294_REV)
   L-Glutamate (mitochondrial) + NADH (mitochondrial) -> (S)-1-Pyrroline-5-carboxylate (mitochondrial) + 2 Water (mitochondrial) + NAD+ (mitochondrial)  (mitochondrion)
   Genes: 371207

255. ADP/ATP translocase (r251)
   ADP [cytosol] + ATP (mitochondrial) [mitochondrion] + Water (mitochondrial) [mitochondrion] + Proton (energy metabolism) [cytosol] + Orthophosphate [cytosol] -> ADP (mitochondrial) [mitochondrion] + ATP [cytosol] + H2O [cytosol] + Proton (mitochondrial) (energy metabolism) [mitochondrion] + Orthophosphate (mitochondrial) [mitochondrion]
   Genes: 330147

256. N-Acetyl-gamma-glutamyl-phosphate reductase (EC 1.2.1.38) and acetylglutamate kinase (EC 2.7.2.8) (rev) (r279_REV)
   N-Acetyl-L-glutamate 5-semialdehyde (mitochondrial) + NADP+ (mitochondrial) + Orthophosphate (mitochondrial) -> NADPH (mitochondrial) + N-Acetyl-L-glutamate 5-phosphate (mitochondrial)  (mitochondrion)
   Genes: 407147

257. Methylenetetrahydrofolate dehydrogenase (NADP+) (Trifunctional) (fwd) (r91_FWD)
   5,10-Methenyltetrahydrofolate (mitochondrial) + NADPH (mitochondrial) -> 5,10-Methylenetetrahydrofolate (mitochondrial) + NADP+ (mitochondrial)  (mitochondrion)
   Genes: 368620

258. Methylenetetrahydrofolate dehydrogenase (NADP+) (Trifunctional) (rev) (r91_REV)
   5,10-Methylenetetrahydrofolate (mitochondrial) + NADP+ (mitochondrial) -> 5,10-Methenyltetrahydrofolate (mitochondrial) + NADPH (mitochondrial)  (mitochondrion)
   Genes: 368620

259. Methenyltetrahydrofolate cyclohydrolase (Trifunctional) (rev) (r90_REV)
   5,10-Methenyltetrahydrofolate (mitochondrial) + Water (mitochondrial) -> 10-Formyltetrahydrofolate (mitochondrial)  (mitochondrion)
   Genes: 368620

260. Methenyltetrahydrofolate cyclohydrolase (Trifunctional) (fwd) (r90_FWD)
   10-Formyltetrahydrofolate (mitochondrial) -> 5,10-Methenyltetrahydrofolate (mitochondrial) + Water (mitochondrial)  (mitochondrion)
   Genes: 368620

261. Aconitate hydratase (rev) (r32a_REV)
   cis-Aconitate (mitochondrial) + Water (mitochondrial) -> Citrate (mitochondrial)  (mitochondrion)
   Genes: 407792 or 198165

262. Aconitate hydratase (fwd) (r32a_FWD)
   Citrate (mitochondrial) -> cis-Aconitate (mitochondrial) + Water (mitochondrial)  (mitochondrion)
   Genes: 407792 or 198165

263. Aconitate hydratase (fwd) (r33a_FWD)
   cis-Aconitate (mitochondrial) + Water (mitochondrial) -> Isocitrate (mitochondrial)  (mitochondrion)
   Genes: 198165

264. Isocitrate dehydrogenase (NADP+) (r34), EC 1.1.1.42
   Isocitrate (mitochondrial) + NADP+ (mitochondrial) -> 2-Oxoglutarate (mitochondrial) + CO2 + NADPH (mitochondrial)  (mitochondrion)
   Genes: 399341

265. Alanine transaminase (rev) (r259m_REV)
   L-Alanine (mitochondrial) + 2-Oxoglutarate (mitochondrial) -> L-Glutamate (mitochondrial) + Pyruvate (mitochondrial)  (mitochondrion)
   Genes: 198644

266. Alanine transaminase (fwd) (r259m_FWD)
   L-Glutamate (mitochondrial) + Pyruvate (mitochondrial) -> L-Alanine (mitochondrial) + 2-Oxoglutarate (mitochondrial)  (mitochondrion)
   Genes: 198644

267. Aspartate transaminase (rev) (r258m_REV)
   L-Aspartate (mitochondrial) + 2-Oxoglutarate (mitochondrial) -> L-Glutamate (mitochondrial) + Oxaloacetate (mitochondrial)  (mitochondrion)
   Genes: 227397 or 194778

268. Aspartate transaminase (fwd) (r258m_FWD)
   L-Glutamate (mitochondrial) + Oxaloacetate (mitochondrial) -> L-Aspartate (mitochondrial) + 2-Oxoglutarate (mitochondrial)  (mitochondrion)
   Genes: 227397 or 194778

269. Acetylornithine aminotransferase (rev) (r280_REV)
   N2-Acetyl-L-ornithine (mitochondrial) + 2-Oxoglutarate (mitochondrial) -> L-Glutamate (mitochondrial) + N-Acetyl-L-glutamate 5-semialdehyde (mitochondrial)  (mitochondrion)
   Genes: 215351

270. Acetylornithine aminotransferase (fwd) (r280_FWD)
   L-Glutamate (mitochondrial) + N-Acetyl-L-glutamate 5-semialdehyde (mitochondrial) -> N2-Acetyl-L-ornithine (mitochondrial) + 2-Oxoglutarate (mitochondrial)  (mitochondrion)
   Genes: 215351

271. Branched chain amino acid aminotransferase (rev) (r331_REV)
   L-Valine (mitochondrial) + 2-Oxoglutarate (mitochondrial) -> L-Glutamate (mitochondrial) + 2-Oxoisovalerate (mitochondrial)  (mitochondrion)
   Genes: 300457

272. Glutamate N-acetyltransferase (fwd) (r281_FWD)
   L-Glutamate (mitochondrial) + N2-Acetyl-L-ornithine (mitochondrial) -> N-Acetyl-L-glutamate (mitochondrial) + L-Ornithine (mitochondrial)  (mitochondrion)
   Genes: 361160

273. Glutamate N-acetyltransferase (rev) (r281_REV)
   N-Acetyl-L-glutamate (mitochondrial) + L-Ornithine (mitochondrial) -> L-Glutamate (mitochondrial) + N2-Acetyl-L-ornithine (mitochondrial)  (mitochondrion)
   Genes: 361160

274. Delta-1-pyrroline-5-carboxylate dehydrogenase (rev) (r293_REV)
   L-Glutamate (mitochondrial) + NADPH (mitochondrial) -> L-Glutamate 5-semialdehyde (mitochondrial) + Water (mitochondrial) + NADP+ (mitochondrial)  (mitochondrion)
   Genes: 371207

275. Delta-1-pyrroline-5-carboxylate dehydrogenase (fwd) (r293_FWD)
   L-Glutamate 5-semialdehyde (mitochondrial) + Water (mitochondrial) + NADP+ (mitochondrial) -> L-Glutamate (mitochondrial) + NADPH (mitochondrial)  (mitochondrion)
   Genes: 371207

276. Branched chain amino acid aminotransferase (fwd) (r331_FWD)
   L-Glutamate (mitochondrial) + 2-Oxoisovalerate (mitochondrial) -> L-Valine (mitochondrial) + 2-Oxoglutarate (mitochondrial)  (mitochondrion)
   Genes: 300457

277. Branched chain amino acid aminotransferase (rev) (r339_REV)
   L-Leucine (mitochondrial) + 2-Oxoglutarate (mitochondrial) -> 4-Methyl-2-oxopentanoate + L-Glutamate (mitochondrial)  (mitochondrion)
   Genes: 300457

278. Branched chain amino acid aminotransferase (fwd) (r339_FWD)
   4-Methyl-2-oxopentanoate + L-Glutamate (mitochondrial) -> L-Leucine (mitochondrial) + 2-Oxoglutarate (mitochondrial)  (mitochondrion)
   Genes: 300457

279. Branched chain amino acid aminotransferase (rev) (r335_REV)
   L-Isoleucine (mitochondrial) + 2-Oxoglutarate (mitochondrial) -> (S)-3-Methyl-2-oxopentanoate; 3-Methyl-2-oxovaleric acid + L-Glutamate (mitochondrial)  (mitochondrion)

280. Branched chain amino acid aminotransferase (fwd) (r335_FWD)
   (S)-3-Methyl-2-oxopentanoate; 3-Methyl-2-oxovaleric acid + L-Glutamate (mitochondrial) -> L-Isoleucine (mitochondrial) + 2-Oxoglutarate (mitochondrial)  (mitochondrion)

281. N-Acetyl-gamma-glutamyl-phosphate reductase (EC 1.2.1.38) and acetylglutamate kinase (EC 2.7.2.8) (fwd) (r279_FWD)
   NADPH (mitochondrial) + N-Acetyl-L-glutamate 5-phosphate (mitochondrial) -> N-Acetyl-L-glutamate 5-semialdehyde (mitochondrial) + NADP+ (mitochondrial) + Orthophosphate (mitochondrial)  (mitochondrion)
   Genes: 407147

282. Ketol-acid reductoisomerase (rev) (r329_REV)
   (R)-2,3-Dihydroxy-3-methylbutanoate (mitochondrial) + NADP+ (mitochondrial) -> 2-Acetolactate (mitochondrial) + NADPH (mitochondrial)  (mitochondrion)
   Genes: 412247

283. Ketol-acid reductoisomerase (fwd) (r329_FWD)
   2-Acetolactate (mitochondrial) + NADPH (mitochondrial) -> (R)-2,3-Dihydroxy-3-methylbutanoate (mitochondrial) + NADP+ (mitochondrial)  (mitochondrion)
   Genes: 412247

284. Ketol-acid reductoisomerase (rev) (r333_REV)
   (R)-2,3-Dihydroxy-3-methylpentanoate (mitochondrial) + NADP+ (mitochondrial) -> (S)-2-Aceto-2-hydroxybutanoate (mitochondrial) + NADPH (mitochondrial)  (mitochondrion)
   Genes: 412247

285. Ketol-acid reductoisomerase (fwd) (r333_FWD)
   (S)-2-Aceto-2-hydroxybutanoate (mitochondrial) + NADPH (mitochondrial) -> (R)-2,3-Dihydroxy-3-methylpentanoate (mitochondrial) + NADP+ (mitochondrial)  (mitochondrion)
   Genes: 412247

286. Non enzymatic reaction (fwd) (NE5_FWD)
   L-Glutamate 5-semialdehyde (mitochondrial) -> Water (mitochondrial) + (S)-1-Pyrroline-5-carboxylate (mitochondrial)  (mitochondrion)

287. Delta-1-pyrroline-5-carboxylate dehydrogenase (fwd) (r294_FWD)
   (S)-1-Pyrroline-5-carboxylate (mitochondrial) + 2 Water (mitochondrial) + NAD+ (mitochondrial) -> L-Glutamate (mitochondrial) + NADH (mitochondrial)  (mitochondrion)
   Genes: 371207

288. Glycine dehydrogenase (decarboxylating) / glycine decarboxylase complex (P-subunit), glycine synthase (P-subunit), glycine cleavage system (P-subunit) (rev) (r308c_REV)
   H-Protein-lipoyllysine (mitochondrial) + NADH (mitochondrial) -> protein-dihydrolipoyllysine + NAD+ (mitochondrial)  (mitochondrion)
   Genes: 404009 or 381885 or 406541 or 203301

289. Glycine hydroxymethyltransferase/serine hydroxymethyltransferase (rev) (r308b_REV)
   protein-dihydrolipoyllysine + Ammonia (mitochondrial) + 5,10-Methylenetetrahydrofolate (mitochondrial) -> H-Protein-S-aminomethyldihydrolipoyllysine (mitochondrial) + Tetrahydrofolate (mitochondrial)  (mitochondrion)
   Genes: 404009 or 381885 or 406541 or 203301

290. Glycine hydroxymethyltransferase/serine hydroxymethyltransferase (fwd) (r308b_FWD)
   H-Protein-S-aminomethyldihydrolipoyllysine (mitochondrial) + Tetrahydrofolate (mitochondrial) -> protein-dihydrolipoyllysine + Ammonia (mitochondrial) + 5,10-Methylenetetrahydrofolate (mitochondrial)  (mitochondrion)
   Genes: 404009 or 381885 or 406541 or 203301

291. Glycine dehydrogenase (decarboxylating) / glycine decarboxylase complex (P-subunit), glycine synthase (P-subunit), glycine cleavage system (P-subunit) (fwd) (r308c_FWD)
   protein-dihydrolipoyllysine + NAD+ (mitochondrial) -> H-Protein-lipoyllysine (mitochondrial) + NADH (mitochondrial)  (mitochondrion)
   Genes: 404009 or 381885 or 406541 or 203301

292. Beta-IPM (isopropylmalate) dehydrogenase (leu2A and leu2B) (rev) (r338_REV)
   3-Carboxy-4-methyl-2-oxopentanoate (mitochondrial) + NADH (mitochondrial) -> (2R,3S)-3-isopropylmalate + NAD+ (mitochondrial)  (mitochondrion)
   Genes: 260518

293. Beta-IPM (isopropylmalate) dehydrogenase (leu2A and leu2B) (fwd) (r338_FWD)
   (2R,3S)-3-isopropylmalate + NAD+ (mitochondrial) -> 3-Carboxy-4-methyl-2-oxopentanoate (mitochondrial) + NADH (mitochondrial)  (mitochondrion)
   Genes: 260518

294. (rev) (RNBC_61_REV)
   NADH (mitochondrial) + CO2 + Pyruvate (mitochondrial) -> NAD+ (mitochondrial) + (S)-Malate (mitochondrial)  (mitochondrion)
   Genes: 170749

295. (fwd) (RNBC_61_FWD)
   NAD+ (mitochondrial) + (S)-Malate (mitochondrial) -> NADH (mitochondrial) + CO2 + Pyruvate (mitochondrial)  (mitochondrion)
   Genes: 170749

296. 2-methylisocitrate lyase (rev) (r74_REV)
   Pyruvate (mitochondrial) + Succinate (mitochondrial) -> 2-methyl isocitrate  (mitochondrion)
   Genes: 407130

297. 2-methylisocitrate lyase (fwd) (r74_FWD)
   2-methyl isocitrate -> Pyruvate (mitochondrial) + Succinate (mitochondrial)  (mitochondrion)
   Genes: 407130

298. (rev) (RNBC_43_REV)
   FAD (mitochondrial) + Succinate (mitochondrial) -> Fumarate (mitochondrial) + FADH2 (mitochondrial)  (mitochondrion)
   Genes: 401263

299. Electron-transferring-flavoprotein dehydrogenase (r254), EC 1.5.5.1
   FADH2 (mitochondrial) + Ubiquinone (mitochondrial) -> FAD (mitochondrial) + Ubiquinol (mitochondrial)  (mitochondrion)
   Genes: 289350 or 293677 or 211261 or 228691

300. (fwd) (RNBC_83_FWD)
   FAD (mitochondrial) + Succinate (mitochondrial) -> Fumarate (mitochondrial) + FADH2 (mitochondrial)  (mitochondrion)
   Genes: 293677 or 211261 or 289350 or 228691

301. (fwd) (RNBC_43_FWD)
   Fumarate (mitochondrial) + FADH2 (mitochondrial) -> FAD (mitochondrial) + Succinate (mitochondrial)  (mitochondrion)
   Genes: 401263

302. (rev) (RNBC_83_REV)
   Fumarate (mitochondrial) + FADH2 (mitochondrial) -> FAD (mitochondrial) + Succinate (mitochondrial)  (mitochondrion)
   Genes: 293677 or 211261 or 289350 or 228691

303. Decarboxylation of 3-Carboxy-4-methyl-2-oxopentanoate (NE8m)
   3-Carboxy-4-methyl-2-oxopentanoate (mitochondrial) -> 4-Methyl-2-oxopentanoate + CO2  (mitochondrion)
   Genes: 300457

304. 3-isopropylmalate dehydratase (rev) (r2696_REV)
   (2R,3S)-3-isopropylmalate -> 2-Isopropylmalic acid (mitochondrial)  (mitochondrion)
   Genes: 411255

305. 3-isopropylmalate dehydratase (fwd) (r2696_FWD)
   2-Isopropylmalic acid (mitochondrial) -> (2R,3S)-3-isopropylmalate  (mitochondrion)
   Genes: 411255

306. 2-methylcitrate dehydratase (rev) (r351_REV)
   (Z)-But-1-ene-1,2,4-tricarboxylate (mitochondrial) + Water (mitochondrial) -> (R)-2-Hydroxybutane-1,2,4-tricarboxylate (mitochondrial)  (mitochondrion)
   Genes: 198165

307. 2-methylcitrate dehydratase (fwd) (r351_FWD)
   (R)-2-Hydroxybutane-1,2,4-tricarboxylate (mitochondrial) -> (Z)-But-1-ene-1,2,4-tricarboxylate (mitochondrial) + Water (mitochondrial)  (mitochondrion)
   Genes: 198165

308. Non enzymatic reaction (rev) (NE5_REV)
   Water (mitochondrial) + (S)-1-Pyrroline-5-carboxylate (mitochondrial) -> L-Glutamate 5-semialdehyde (mitochondrial)  (mitochondrion)

309. (rev) (RNBC_21_REV)
   2 Water (mitochondrial) + 2 Ferricytochrome c (mitochondrial) -> Hydrogen peroxide + 2 Ferrocytochrome c (mitochondrial) + 2 H+  (mitochondrion)
   Genes: 398656 or 359795

310. (fwd) (RNBC_21_FWD)
   Hydrogen peroxide + 2 Ferrocytochrome c (mitochondrial) + 2 H+ -> 2 Water (mitochondrial) + 2 Ferricytochrome c (mitochondrial)  (mitochondrion)
   Genes: 398656 or 359795

311. Mitochondrial enzyme D-lactate ferricytochrome c oxidoreductase (r250), EC 1.1.2.4
   (R)-Lactate (mitochondrial) + 2 Ferricytochrome c (mitochondrial) -> 2 Ferrocytochrome c (mitochondrial) + Pyruvate (mitochondrial) + 2 H+  (mitochondrion)
   Genes: 398656 or 37142

312. (rev) (RNBC_22_REV)
   2 Water (mitochondrial) + Oxidized glutathione -> Hydrogen peroxide + 2 Glutathione  (mitochondrion)
   Genes: 407833

313. (fwd) (RNBC_22_FWD)
   Hydrogen peroxide + 2 Glutathione -> 2 Water (mitochondrial) + Oxidized glutathione  (mitochondrion)
   Genes: 407833

314. Aconitate hydratase (rev) (r33a_REV)
   Isocitrate (mitochondrial) -> cis-Aconitate (mitochondrial) + Water (mitochondrial)  (mitochondrion)
   Genes: 198165

315. 5-aminolevulinic acid synthase (r2013)
   Glycine (mitochondrial) + Succinyl coenzyme A -> 5-aminolevulinic acid + CO2 + CoA  (mitochondrion)
   Genes: 177605

316. endo-glucanase (r2149), EC 3.2.1.84
   1,4-beta-D-glucan + Water (extracellular) -> D-Glucose (extracellular)  (extracellular space)
   Genes: 26198 or 330392

317. Aminoacyl-tRNA synthetase (Trp) (r2402)
   Aminoacyl-tRNA (Trp) + ATP + L-Tryptophan -> Aminoacyl-tRNA (Trp) loaded + AMP + Pyrophosphate  (cytosol)
   Genes: 407690

318. Aminoacyl-tRNA synthetase (Val) (r2403)
   Aminoacyl-tRNA (Val) + ATP + L-Valine -> Aminoacyl-tRNA (Val) loaded + AMP + Pyrophosphate  (cytosol)
   Genes: 178118

319. Aminoacyl-tRNA synthetase (Leu) (r2408)
   Aminoacyl-tRNA (Leu) + ATP + L-Leucine -> Aminoacyl-tRNA (Leu) loaded + AMP + Pyrophosphate  (cytosol)
   Genes: 215493

320. Aminoacyl-tRNA synthetase (Ile) (r2410)
   Aminoacyl-tRNA (Ile) + ATP + L-Isoleucine -> Aminoacyl-tRNA (Ile) loaded + AMP + Pyrophosphate  (cytosol)
   Genes: 226860

321. Aminoacyl-tRNA synthetase (Asn) (r2411)
   Aminoacyl-tRNA (Asn) + L-Asparagine + ATP -> Aminoacyl-tRNA (Asn) loaded + AMP + Pyrophosphate  (cytosol)
   Genes: 406540

322. 3 cycles of beta oxidation + isomerization (r2366)
   Octadecenoyl-CoA + 3 FAD + 3 NAD+ + 3 CoA + 3 H2O -> Dodec-2-enoyl-CoA + 3 FADH2 + 3 NADH + 3 Acetyl coenzyme A  (compartment p)
   Genes: 227512 or 412402 or 229470 or 399528 or 362891

323. Carnitine O-acetyltransferase (fwd) (r2190_FWD)
   Acetyl coenzyme A + Carnitine -> Acetyl-carnitine + CoA  (compartment p)
   Genes: 211903

324. Carnitine O-acetyltransferase (rev) (r2190_REV)
   Acetyl-carnitine + CoA -> Acetyl coenzyme A + Carnitine  (compartment p)
   Genes: 211903

325. Carnitine O-acetyltransferase (fwd) (r2500_FWD)
   Dodecanoyl-CoA + Carnitine -> Dodecanoyl-carnitine + CoA  (compartment p)
   Genes: 242883

326. Carnitine O-acetyltransferase (rev) (r2500_REV)
   Dodecanoyl-carnitine + CoA -> Dodecanoyl-CoA + Carnitine  (compartment p)
   Genes: 242883

327. Carnitine O-acetyltransferase (fwd) (r2504_FWD)
   Hexadecanoyl-CoA + Carnitine -> Hexadecanoyl-carnitine + CoA  (compartment p)
   Genes: 242883

328. Carnitine O-acetyltransferase (rev) (r2504_REV)
   Hexadecanoyl-carnitine + CoA -> Hexadecanoyl-CoA + Carnitine  (compartment p)
   Genes: 242883

329. (fwd) (RNBC_34_FWD)
   Oxygen + Hexadecanoyl-CoA -> Hydrogen peroxide + Hexadec-2-enoyl-CoA  (compartment p)
   Genes: 399528

330. (rev) (RNBC_34_REV)
   Hydrogen peroxide + Hexadec-2-enoyl-CoA -> Oxygen + Hexadecanoyl-CoA  (compartment p)
   Genes: 399528

331. Lumped beta oxidation for unsaturated fatty acid (r2596)
   Hexadecenoyl-CoA + 6 CoA + 7 FAD + 8 H2O + 9 NAD+ -> Acetoacetyl coenzyme A + 6 Acetyl coenzyme A + 7 FADH2 + 8 NADH + Oxygen  (compartment p)
   Genes: 227512 or 412402 or 229470 or 399528 or 362891

332. Lumped beta oxidation for unsaturated fatty acid (r2599)
   Tetradecenoyl-CoA + 5 CoA + 6 FAD + 8 H2O + 7 NAD+ -> Acetoacetyl coenzyme A + 5 Acetyl coenzyme A + 6 FADH2 + 7 NADH + Oxygen  (compartment p)
   Genes: 227512 or 412402 or 229470 or 399528

333. HTP reductase (r2704), EC 1.1.1.302
   2,5-diamino-6-(1-D-ribosylamino)pyrimidin-4(3H)-one 5'-phosphate + NADPH -> 2,5-diamino-6-(5-phosphono)ribitylamino-4(3H)-pyrimidinone + NADP+  (cytosol)
   Genes: 331649

334. Catalase (catR) (r255), EC 1.11.1.6
   2 Hydrogen peroxide -> 2 H2O + Oxygen  (cytosol)
   Genes: 412866

335. Asparaginase (r266), EC 3.5.1.1
   L-Asparagine (extracellular) + Water (extracellular) -> L-Aspartate (extracellular) + Ammonia (extracellular)  (extracellular space)
   Genes: 359268

336. Amino acid Synthesis (iRS1563) (Amioacid_synthesis[L])
   0.474 L-Valine + 0.307 L-Tyrosine + 0.272 L-Tryptophan + 0.467 L-Threonine + 0.529 L-Serine + 0.483 L-Proline + 0.336 L-Phenylalanine + 0.372 L-Methionine + 0.38 L-Lysine + 0.423 L-Leucine + 0.423 Ile + 0.358 His + 0.74 Gly + 0.378 Glt + 0.231 L-Cystine + 0.417 L-Aspartate + 0.319 Arg + 0.624 L-Alanine -> Amino acids (iRS1563)  (compartment l)

337. Nitrogenous compound synthesis (iRS1563) (Nitrogenous_compound_synthesis[L])
   0.061 Nucleic acids (iRS1563) + 6.799 Proteins (iRS1563) + 0.781 Amino acids (iRS1563) -> Nitrogenous compounds (iRS1563)  (compartment l)

338. iRS1563 Biomass Equations (Biomass_synthesis[L])
   1.305 Materials + 0.339 Organic acids (iRS1563) + 0.453 Lignin + 0.079 Lipids + 4.415 a carbohydrate + 1.757 Nitrogenous compounds (iRS1563) + 30 ATP -> Biomass (iRS1563) + 30 ADP + 30 Orthophosphate  (compartment l)

339. gln1-3 mutant condtion Biomass (Bio_gln13)
   30.0005 ATP + 0.0241 Alpha-Glucose + 0.000595 GTP + 0.000561 CTP + 0.0228 Gln + 0.000457 UTP + 0.163 Sucrose + 0.00235 D-Fructose + 0.0043 B-Alanine + 0.00148 D-Ribose + 0.00351 D-Galactose + 0.00525 dATP + 0.00442 Asn + 0.000357 D-Mannose + 0.00217 D-Xylose + 4.71e-05 Maltose + 0.0257 C16:0-Ffa + 0.000899 L-Arabinose + 0.00463 dGTP + 2.06e-05 D-Galacturonate + 0.00229 4-Amino-Butyrate + 0.085 Glycogens + 0.00464 dCTP + 0.00525 dTTP + 0.000712 Raffinose + 0.00014 L-Rhamnose + 0.00201 (9Z)-Octadecenoic Acid + 0.0863 D-Serine + 0.000168 4-Coumarate + 0.000797 Ferulate + 0.00234 C18:0-Ffa + 0.0179 C18:2-Ffa + 0.00195 Chlorophyll + 0.000307 L-3-Amino-Isobutanoate + 0.113 (9Z,12Z,15Z)-Octadecatrienoic Acid + 0.00011 P-Hydroxyphenyl Lignin + 0.00239 Guaiacyl Lignin + 0.000643 Syringyl Lignin + 0.00341 C16:1T-Ffa + 0.00639 160PG + 0.00199 161tPG + 0.000332 180PG + 0.000142 181PG + 0.0041 182PG + 0.00434 183PG + 0.00271 160DGDG + 0.000602 160MGDG + 0.0046 160PC + 0.000273 160SQDG + 0.000694 180DGDG + 0.000158 180MGDG + 0.000455 180PC + 0.000112 180SQDG + 0.00011 181DGDG + 6.99e-05 181MGDG + 0.000254 181PC + 9.96e-05 181SQDG + 0.00082 182DGDG + 0.00145 182MGDG + 0.00422 182PC + 0.000124 182SQDG + 0.0232 183DGDG + 0.0387 183MGDG + 0.00662 183PC + 0.00141 183SQDG + 0.00911 L-Valine + 0.00431 L-Tyrosine + 0.00132 L-Tryptophan + 0.021 L-Threonine + 0.0022 L-Phenylalanine + 0.000988 L-Methionine + 0.00169 L-Lysine + 0.0041 L-Leucine + 0.00288 Ile + 0.00134 His + 0.374 Gly + 0.205 Glt + 0.0585 L-Aspartate + 0.00248 Arg + 0.458 L-Alanine -> 30 ADP + 30 Orthophosphate  (compartment l)

340. gln1-4 mutant condition Biomass (Bio_gln14)
   0.00222 160PG + 0.00103 161tPG + 0.000103 180PG + 0.00011 181PG + 0.00149 182PG + 0.0014 183PG + 0.00117 160DGDG + 0.000264 160MGDG + 0.00181 160PC + 0.000385 160PE + 6.77e-05 160SQDG + 0.000227 180DGDG + 4.21e-05 180MGDG + 0.000149 180PC + 4.42e-05 180PE + 2.1e-05 180SQDG + 0.000125 181DGDG + 4.45e-05 181MGDG + 0.000172 181PC + 7.21e-05 181PE + 2.97e-05 181SQDG + 0.000399 182DGDG + 0.000642 182MGDG + 0.00219 182PC + 0.00057 182PE + 3.42e-05 182SQDG + 0.00646 183DGDG + 0.0112 183MGDG + 0.00138 183PC + 0.000273 183PE + 0.000193 183SQDG + 0.0107 L-Valine + 0.00506 L-Tyrosine + 0.00155 L-Tryptophan + 0.0247 L-Threonine + 0.00258 L-Phenylalanine + 0.00116 L-Methionine + 0.00199 L-Lysine + 0.00482 L-Leucine + 0.00339 Ile + 0.00157 His + 0.44 Gly + 0.241 Glt + 0.0688 L-Aspartate + 0.00292 Arg + 0.538 L-Alanine + 30.0008 ATP + 0.024 Alpha-Glucose + 0.001 GTP + 0.000945 CTP + 0.0268 Gln + 0.00077 UTP + 0.159 Sucrose + 0.00229 D-Fructose + 0.00505 B-Alanine + 0.00145 D-Ribose + 0.00342 D-Galactose + 0.00299 dATP + 0.00519 Asn + 0.000348 D-Mannose + 0.00215 D-Xylose + 4.59e-05 Maltose + 0.0113 C16:0-Ffa + 0.000867 L-Arabinose + 0.00264 dGTP + 2.01e-05 D-Galacturonate + 0.00269 4-Amino-Butyrate + 0.107 Glycogens + 0.00264 dCTP + 0.00299 dTTP + 0.000694 Raffinose + 0.000136 L-Rhamnose + 0.00131 (9Z)-Octadecenoic Acid + 0.101 D-Serine + 0.00017 4-Coumarate + 0.00081 Ferulate + 0.00116 C18:0-Ffa + 0.0113 C18:2-Ffa + 0.00211 Chlorophyll + 0.000361 L-3-Amino-Isobutanoate + 0.0327 (9Z,12Z,15Z)-Octadecatrienoic Acid -> 30 ADP + 30 Orthophosphate  (compartment l)

341. Nmin WT Condition Biomass (Bio_Nmin)
   0.000118 (9Z)-Hexadecenoic Acid + 0.000792 160PG + 0.000523 161tPG + 3.37e-05 180PG + 3.4e-05 181PG + 0.000257 182PG + 0.00047 183PG + 0.000998 160DGDG + 0.000211 160MGDG + 0.000998 160PC + 0.000997 160PE + 0.000406 160SQDG + 0.000158 180DGDG + 4.57e-05 180MGDG + 5.98e-05 180PC + 5.98e-05 180PE + 3.37e-05 180SQDG + 4.6e-05 181DGDG + 3.89e-05 181MGDG + 3.89e-05 181PC + 3.89e-05 181PE + 1.77e-05 181SQDG + 0.000305 182DGDG + 0.000269 182MGDG + 0.000906 182PC + 0.000906 182PE + 6.06e-05 182SQDG + 0.00463 183DGDG + 0.0073 183MGDG + 0.000758 183PC + 0.000758 183PE + 0.000467 183SQDG + 0.00435 L-Valine + 0.00206 L-Tyrosine + 0.00063 L-Tryptophan + 0.01 L-Threonine + 0.00105 L-Phenylalanine + 0.000471 L-Methionine + 0.000809 L-Lysine + 0.00196 L-Leucine + 0.00138 Ile + 0.000639 His + 0.179 Gly + 0.0981 Glt + 0.0279 L-Aspartate + 0.00119 Arg + 0.218 L-Alanine + 30.0004 ATP + 0.0144 Alpha-Glucose + 0.000521 GTP + 0.000491 CTP + 0.0109 Gln + 0.0004 UTP + 0.0924 Sucrose + 0.00133 D-Fructose + 0.00205 B-Alanine + 0.00084 D-Ribose + 0.00199 D-Galactose + 0.00138 dATP + 0.00211 Asn + 0.000202 D-Mannose + 0.00131 D-Xylose + 2.67e-05 Maltose + 0.0132 C16:0-Ffa + 0.000503 L-Arabinose + 0.00122 dGTP + 1.65e-05 D-Galacturonate + 0.00109 4-Amino-Butyrate + 0.199 Glycogens + 0.00122 dCTP + 0.00138 dTTP + 0.000403 Raffinose + 7.91e-05 L-Rhamnose + 0.00209 (9Z)-Octadecenoic Acid + 0.0412 D-Serine + 3.93e-05 4-Coumarate + 0.000187 Ferulate + 0.00112 C18:0-Ffa + 0.00827 C18:2-Ffa + 0.000786 Chlorophyll + 0.000147 L-3-Amino-Isobutanoate + 0.0344 (9Z,12Z,15Z)-Octadecatrienoic Acid + 2.58e-05 P-Hydroxyphenyl Lignin + 0.000561 Guaiacyl Lignin + 0.000151 Syringyl Lignin + 0.00169 C16:1T-Ffa -> 30 ADP + 30 Orthophosphate  (compartment l)

342. Nplus WT Condition Biomass (Bio_Nplus)
   0.00281 160PG + 0.00171 161tPG + 0.000144 180PG + 0.000202 181PG + 0.000946 182PG + 0.00207 183PG + 0.002 160DGDG + 0.000476 160MGDG + 0.00205 160PC + 0.00181 160PE + 0.00148 160SQDG + 0.000376 180DGDG + 8.08e-05 180MGDG + 0.000197 180PC + 0.00012 180PE + 0.00012 180SQDG + 0.00025 181DGDG + 0.000138 181MGDG + 0.000531 181PC + 0.000166 181PE + 0.000131 181SQDG + 0.00082 182DGDG + 0.00154 182MGDG + 0.00406 182PC + 0.00303 182PE + 0.000845 182SQDG + 0.0151 183DGDG + 0.0263 183MGDG + 0.000873 183PC + 0.000675 183PE + 0.00169 183SQDG + 0.01 L-Valine + 0.00473 L-Tyrosine + 0.00145 L-Tryptophan + 0.0231 L-Threonine + 0.00241 L-Phenylalanine + 0.00108 L-Methionine + 0.00186 L-Lysine + 0.0045 L-Leucine + 0.00317 Ile + 0.00147 His + 0.411 Gly + 0.226 Glt + 0.0643 L-Aspartate + 0.00273 Arg + 0.503 L-Alanine + 30.0018 ATP + 0.0292 Alpha-Glucose + 0.00214 GTP + 0.00202 CTP + 0.025 Gln + 0.00164 UTP + 0.194 Sucrose + 0.00279 D-Fructose + 0.00472 B-Alanine + 0.00176 D-Ribose + 0.00417 D-Galactose + 0.00453 dATP + 0.00485 Asn + 0.000424 D-Mannose + 0.00253 D-Xylose + 5.59e-05 Maltose + 0.0258 C16:0-Ffa + 0.00107 L-Arabinose + 0.004 dGTP + 2.16e-05 D-Galacturonate + 0.00252 4-Amino-Butyrate + 0.152 Glycogens + 0.00401 dCTP + 0.00453 dTTP + 0.000845 Raffinose + 0.000166 L-Rhamnose + 0.00552 (9Z)-Octadecenoic Acid + 0.0948 D-Serine + 0.00016 4-Coumarate + 0.00076 Ferulate + 0.00223 C18:0-Ffa + 0.0271 C18:2-Ffa + 0.00213 Chlorophyll + 0.000337 L-3-Amino-Isobutanoate + 0.0927 (9Z,12Z,15Z)-Octadecatrienoic Acid + 0.000105 P-Hydroxyphenyl Lignin + 0.00228 Guaiacyl Lignin + 0.000613 Syringyl Lignin + 0.00409 C16:1T-Ffa + 0.000197 (9Z)-Hexadecenoic Acid -> 30 ADP + 30 Orthophosphate  (compartment l)

343. Glyceroltrilinolate synthesis (iRS1563) (Glyceroltrilinolate_synthesis[L])
   Glycerol + 3 C18:2-Ffa -> 3 H2O + Glyceroltrilinolate  (compartment l)

344. Lipid synthesis (iRS1563) (Lipid_synthesis[L])
   1.035 Glyceroltrilinolate + 0.157 Glyceroltrilinoleate + 1.466 Glyceroltrioleate + 0.373 Glyceroltripalmitate + 0.034 Glyceroltripalmitoleate + 0.093 Glyceroltristearate -> Lipids  (compartment l)

345. Glyceroltrilinoleate synthesis (iRS1563) (Glyceroltrilinoleate_synthesis[L])
   3 (9Z,12Z,15Z)-Octadecatrienoic Acid + Glycerol -> Glyceroltrilinoleate + 3 H2O  (compartment l)

346. Glyceroltrioleate synthesis (iRS1563) (Glyceroltrioleate_synthesis[L])
   3 (9Z)-Octadecenoic Acid + Glycerol -> Glyceroltrioleate + 3 H2O  (compartment l)

347. Glyceroltripalmitate synthesis (iRS1563) (Glyceroltripalmitate_synthesis[L])
   3 C16:0-Ffa + Glycerol -> Glyceroltripalmitate + 3 H2O  (compartment l)

348. Glyceroltripalmitoleate synthesis (iRS1563) (Glyceroltripalmitoleate_synthesis[L])
   3 (9Z)-Hexadecenoic Acid + Glycerol -> Glyceroltripalmitoleate + 3 H2O  (compartment l)

349. Glyceroltristearate synthesis (iRS1563) (Glyceroltristearate_synthesis[L])
   3 C18:0-Ffa + Glycerol -> Glyceroltristearate + 3 H2O  (compartment l)

350. Hemicellulose synthesis (iRS1563) (Hemicellulose_synthesis[L])
   0.166 D-Glucuronate + 0.548 D-Arabinose + 3.253 Alpha-Glucose + 0.144 D-Galactose + 0.3 D-Mannose + 1.248 D-Xylose + 0.166 D-Galacturonate -> Hemicellulose  (compartment l)

351. Carbohydrate Synthesis (iRS1563) (Carbohydrate_synthesis[L])
   0.086 UDP-D-Galacturonate + 2.33 Hemicellulose + 0.278 Alpha-Glucose + 0.146 Sucrose + 0.111 D-Fructose + 0.067 D-Ribose + 0.055 D-Galactose + 0.055 D-Mannose -> a carbohydrate  (compartment l)

352. Lignin synthesis (iRS1563) (Lignin_synthesis[L])
   1.587 Sinapyl Alcohol + 1.851 Coniferyl Alcohol + 2.221 4-Coumaryl Alcohol -> Lignin  (compartment l)

353. Material synthesis (iRS1563) (Material_synthesis[L])
   5.641 Cl- + 20.461 K+ -> Materials  (compartment l)

354. Nucleic acid synthesis (iRS1563) (Nucleic_acid_synthesis[L])
   0.246 ATP + 0.239 GTP + 0.259 CTP + 0.258 UTP + 0.254 dATP + 0.246 dGTP + 0.268 dCTP + 0.259 dTTP -> Nucleic acids (iRS1563)  (compartment l)

355. Organic acid synthesis (iRS1563) (Organic_acid_synthesis[L])
   1.724 Cis-Aconitate + 1.562 Cit + 0.746 (S)-Malate + 1.515 Oxalacetic_Acid + 0.676 Glyox + 0.555 Oxalate -> Organic acids (iRS1563)  (compartment l)

356. Protein synthesis (iRS1563) (Protein_synthesis[L])
   0.249 L-Valine + 0.244 L-Tyrosine + 0.004 L-Tryptophan + 0.175 L-Threonine + 0.612 L-Serine + 0.762 L-Proline + 0.313 L-Phenylalanine + 0.123 L-Methionine + 5.713e-05 L-Lysine + 1.509 L-Leucine + 0.464 Ile + 0.091 His + 0.044 Gly + 1.527 Glt + 0.031 L-Cystine + 0.414 L-Aspartate + 0.096 Arg + 1.153 L-Alanine -> Proteins (iRS1563)  (compartment l)

357. MR00014[m]
   FAD + 2-Methyl-Butyryl-CoA + H+ -> FADH2 + 2-Methylbut-2-Enoyl-CoA  (mitochondrion)
   Genes: GRMZM2G052630 or GRMZM2G381051

358. MR00014[n]
   FAD + 2-Methyl-Butyryl-CoA + H+ -> FADH2 + 2-Methylbut-2-Enoyl-CoA  (nucleus)
   Genes: GRMZM2G052630 or GRMZM2G381051

359. MR00042[d]
   Eif5A-Lysine + Spermidine -> 1,3-Diaminopropane + [Eif5A-Precursor]-Deoxyhypusine  (d)

360. (rev) (MR00269[d]_REV)
   N-(3-acetamidopropyl)-4-aminobutanal + 1,3-Diaminopropane + Hydrogen Peroxide -> H2O + Oxygen + N1-Acetylspermine  (d)
   Genes: pao1 or GRMZM2G149786 or pao1 or GRMZM2G396856 or pao1 or GRMZM2G355021 or pao1 or GRMZM5G876960 or pao1 or GRMZM2G059958 or pao1 or GRMZM2G035994 or pao1 or GRMZM2G000052 or pao1 or GRMZM2G019863 or pao1 or GRMZM2G030529 or GRMZM2G149786 or GRMZM2G396856 or GRMZM2G149786 or GRMZM2G355021 or GRMZM2G149786 or GRMZM5G876960 or GRMZM2G149786 or GRMZM2G059958 or GRMZM2G149786 or GRMZM2G035994 or GRMZM2G149786 or GRMZM2G000052 or GRMZM2G149786 or GRMZM2G019863 or GRMZM2G149786 or GRMZM2G030529 or GRMZM2G396856 or GRMZM2G355021 or GRMZM2G396856 or GRMZM5G876960 or GRMZM2G396856 or GRMZM2G059958 or GRMZM2G396856 or GRMZM2G035994 or GRMZM2G396856 or GRMZM2G000052 or GRMZM2G396856 or GRMZM2G019863 or GRMZM2G396856 or GRMZM2G030529 or GRMZM2G355021 or GRMZM5G876960 or GRMZM2G355021 or GRMZM2G059958 or GRMZM2G355021 or GRMZM2G035994 or GRMZM2G355021 or GRMZM2G000052 or GRMZM2G355021 or GRMZM2G019863 or GRMZM2G355021 or GRMZM2G030529 or GRMZM5G876960 or GRMZM2G059958 or GRMZM5G876960 or GRMZM2G035994 or GRMZM5G876960 or GRMZM2G000052 or GRMZM5G876960 or GRMZM2G019863 or GRMZM5G876960 or GRMZM2G030529 or GRMZM2G059958 or GRMZM2G035994 or GRMZM2G059958 or GRMZM2G000052 or GRMZM2G059958 or GRMZM2G019863 or GRMZM2G059958 or GRMZM2G030529 or GRMZM2G035994 or GRMZM2G000052 or GRMZM2G035994 or GRMZM2G019863 or GRMZM2G035994 or GRMZM2G030529 or GRMZM2G000052 or GRMZM2G019863 or GRMZM2G000052 or GRMZM2G030529 or GRMZM2G019863 or GRMZM2G030529